One subsystem of AGORA2 Escherichia coli KTE216, a genome-scale metabolic model of Escherichia coli KTE216, version 2.01: 39 reactions and 39 genes.

1. R07384
   CMP + 2 H+ + Plasmenylethanolamine <=> 1-Alkenyl-2-acylglycerol + CDP-ethanolamine(1-)  (cytosol)
   Genes: A177_RS16925 or WP_000964131.1

2. Ethanolamine ammonia-lyase, EC 4.3.1.7
   Ethanolamine => Acetaldehyde + Ammonium  (cytosol)
   Genes: (A177_RS04380 or WP_000769961.1) or A177_RS04385 or (WP_000423736.1 or A177_RS11685)

3. Ethanolamine phosphorylase, EC 4.99.1.-
   Ethanolamine + phosphate => (2-Aminoethyl)phosphonate + Hydrogen peroxide  (cytosol)
   Genes: A177_RS23960

4. glucosamine-1-phosphate N-acetyltransferase, EC 2.3.1.157
   Acetyl-CoA + D-Glucosamine 1-phosphate => N-Acetyl-D-glucosamine 1-phosphate + CoA + H+  (cytosol)
   Genes: 1181762.3.4613_5_4.peg

5. glutamine synthetase (uaaAgld), EC 6.3.1.2
   ATP + Ammonium + Undecaprenyl-diphospho-N-acetylmuramoyl-(N-acetylglucosamine)-L-alanyl-D-glutamyl-L-lysyl-D-alanyl-D-alanine => ADP + H+ + phosphate + Undecaprenyl-diphospho-N-acetylmuramoyl-(N-acetylglucosamine)-L-alanyl-D-glutaminyl-L-lysyl-D-alanyl-D-alanine  (cytosol)
   Genes: A177_RS21340

6. 3-hydroxybutyryl-CoA dehydrogenase, EC 1.1.1.157
   3-hydroxyadipyl-CoA + NAD+ => 2 H+ + NADH + 3-Oxoadipyl-CoA  (cytosol)

7. Hexadecanoyl(palmitoyl)-glycerol-3-phosphate O-acyltransferase
   Glycerol 3-phosphate + fa6coa,Iso-C16:0 CoA Isohexadecanoyl-CoA <=> 1-hexadecanoyl-sn-glycerol 3-phosphate + CoA  (cytosol)
   Genes: (A177_RS20410 or WP_001272796.1) or (A177_RS12220 and A177_RS01005)

8. phosphoglucosamine mutase, EC 5.4.2.10
   D-Glucosamine 1-phosphate <=> D-Glucosamine 6-phosphate  (cytosol)
   Genes: 1181762.3.4029_3.peg

9. Stearoyl-glycerol-3-phosphate O-acyltransferase
   Glycerol 3-phosphate + Stearoyl-CoA (n-C18:0CoA) => 1-octadecanoyl-sn-glycerol 3-phosphate + CoA  (cytosol)
   Genes: (A177_RS20410 or WP_001272796.1) or (A177_RS01005 and A177_RS12220)

10. Tetradecanoyl-CoA(myristoyl)-glycerol-3-phosphate O-acyltransferase
   Glycerol 3-phosphate + Tetradecanoyl-CoA (n-C14:0CoA) <=> 1-tetradecanoyl-sn-glycerol 3-phosphate + CoA  (cytosol)
   Genes: (WP_001272796.1 or A177_RS20410) or (A177_RS12220 and A177_RS01005)

11. dTDP-4-amino-4,6-dideoxy-D-glucose transaminase, EC 2.6.1.59
   dTDP-4-dehydro-6-deoxy-alpha-D-glucose(2-) + L-glutamate => 2-Oxoglutarate + dTDP-4-amino-4,6-dideoxy-D-galactose  (cytosol)
   Genes: A177_RS21820

12. dTDP-4-amino-4,6-dideoxy-D-glucose acetyltransferase, EC 2.3.1.210
   Acetyl-CoA + dTDP-4-amino-4,6-dideoxy-D-galactose => CoA + dTDP-4-acetamido-4,6-dideoxy-D-galactose + H+  (cytosol)
   Genes: A177_RS21825

13. DTDP-4-Dehydrorhamnose 3, 5-Epimerase, EC 5.1.3.13
   dTDP-4-dehydro-6-deoxy-alpha-D-glucose(2-) => dTDP-4-dehydro-6-deoxy-L-mannose(2-)  (cytosol)
   Genes: A177_RS06450 or WP_001100981.1

14. myristoyl-lipoteichoic acid synthesis (n=24), linked, N-acetylglucosamine substituted, EC 2.7.8.-
   Myristoyllipoteichoic acid (n=24), linked, unsubstituted + 24 UDP-N-acetyl-alpha-D-glucosamine(2-) <=> 24 H+ + Myristoyllipoteichoic acid (n=24), linked, N-acetyl-D-glucosamine + 24 UDP  (cytosol)
   Genes: A177_RS21855

15. palmitoyl-lipoteichoic acid synthesis (n=24), linked, N-acetylglucosamine substituted, EC 2.7.8.-
   Palmitoyllipoteichoic acid (n=24), linked, unsubstituted + 24 UDP-N-acetyl-alpha-D-glucosamine(2-) <=> 24 H+ + Palmitoyllipoteichoic acid (n=24), linked, N-acetyl-D-glucosamine + 24 UDP  (cytosol)
   Genes: A177_RS21855

16. stearoyl-lipoteichoic acid synthesis (n=24), linked, N-acetylglucosamine substituted, EC 2.7.8.-
   Stearoyllipoteichoic acid (n=24), linked, unsubstituted + 24 UDP-N-acetyl-alpha-D-glucosamine(2-) <=> 24 H+ + Stearoyllipoteichoic acid (n=24), linked, N-acetyl-D-glucosamine + 24 UDP  (cytosol)
   Genes: A177_RS21855

17. anteisopentadecanoyl-lipoteichoic acid synthesis (n=24), linked, N-acetylglucosamine substituted, EC 2.7.8.-
   Anteisopentadecanoyllipoteichoic acid (n=24), linked, unsubstituted + 24 UDP-N-acetyl-alpha-D-glucosamine(2-) <=> Anteisopentadecanoyllipoteichoic acid (n=24), linked, N-acetyl-D-glucosamine + 24 H+ + 24 UDP  (cytosol)
   Genes: A177_RS21855

18. anteisoheptadecanoyl-lipoteichoic acid synthesis (n=24), linked, N-acetylglucosamine substituted, EC 2.7.8.-
   Anteisoheptadecanoyllipoteichoic acid (n=24), linked, unsubstituted + 24 UDP-N-acetyl-alpha-D-glucosamine(2-) <=> Anteisoheptadecanoyllipoteichoic acid (n=24), linked, N-acetyl-D-glucosamine + 24 H+ + 24 UDP  (cytosol)
   Genes: A177_RS21855

19. isotetradecanoyl-lipoteichoic acid synthesis (n=24), linked, N-acetylglucosamine substituted, EC 2.7.8.-
   Isotetradecanoyllipoteichoic acid (n=24), linked, unsubstituted + 24 UDP-N-acetyl-alpha-D-glucosamine(2-) <=> 24 H+ + Isotetradecanoyllipoteichoic acid (n=24), linked, N-acetyl-D-glucosamine + 24 UDP  (cytosol)
   Genes: A177_RS21855

20. isopentadecanoyl-lipoteichoic acid synthesis (n=24), linked, N-acetylglucosamine substituted, EC 2.7.8.-
   Isopentadecanoyllipoteichoic acid (n=24), linked, unsubstituted + 24 UDP-N-acetyl-alpha-D-glucosamine(2-) <=> 24 H+ + Isopentadecanoyllipoteichoic acid (n=24), linked, N-acetyl-D-glucosamine + 24 UDP  (cytosol)
   Genes: A177_RS21855

21. isohexadecanoyl-lipoteichoic acid synthesis (n=24), linked, N-acetylglucosamine substituted, EC 2.7.8.-
   Isohexadecanoyllipoteichoic acid (n=24), linked, unsubstituted + 24 UDP-N-acetyl-alpha-D-glucosamine(2-) <=> 24 H+ + Isohexadecanoyllipoteichoic acid (n=24), linked, N-acetyl-D-glucosamine + 24 UDP  (cytosol)
   Genes: A177_RS21855

22. isoheptadecanoyl-lipoteichoic acid synthesis (n=24), linked, N-acetylglucosamine substituted, EC 2.7.8.-
   Isoheptadecanoyllipoteichoic acid (n=24), linked, unsubstituted + 24 UDP-N-acetyl-alpha-D-glucosamine(2-) <=> 24 H+ + Isoheptadecanoyllipoteichoic acid (n=24), linked, N-acetyl-D-glucosamine + 24 UDP  (cytosol)
   Genes: A177_RS21855

23. UDP-N-acetylenolpyruvoylglucosamine reductase, EC 1.1.1.158
   H+ + NADPH + UDP-N-acetyl-3-O-(1-carboxyvinyl)-D-glucosamine => NADP+ + UDP-N-acetylmuramate  (cytosol)
   Genes: A177_RS20780 or WP_001016670.1

24. UDP-N-acetylmuramoyl-L-alanine synthetase, EC 6.3.2.8
   L-alanine + ATP + UDP-N-acetylmuramate => ADP + H+ + phosphate + UDP-N-acetylmuramoyl-L-alanine  (cytosol)
   Genes: A177_RS16905 or (WP_000919226.1 or WP_000030923.1)

25. UDP-N-acetylmuramoyl-L-alanyl-D-glutamate synthetase, EC 6.3.2.9
   ATP + D-Glutamate + UDP-N-acetylmuramoyl-L-alanine => ADP + H+ + phosphate + UDP-N-acetylmuramoyl-L-alanyl-D-glutamate  (cytosol)
   Genes: A177_RS16920

26. UDP-N-acetylmuramoyl-L-alanyl-D-glutamate:L-lysine ligase
   ATP + L-lysine + UDP-N-acetylmuramoyl-L-alanyl-D-glutamate <=> ADP + H+ + phosphate + UDP-N-acetylmuramoyl-L-alanyl-alpha-D-glutamyl-L-lysine  (cytosol)
   Genes: A177_RS02315 or WP_000192747.1

27. UDP-N-acetylmuramoyl-L-alanyl-D-glutamyl-meso-2,6-diaminopimelate synthetase, EC 6.3.2.13
   meso-2,6-Diaminoheptanedioate + ATP + UDP-N-acetylmuramoyl-L-alanyl-D-glutamate => ADP + H+ + phosphate + UDP-N-acetylmuramoyl-L-alanyl-D-gamma-glutamyl-meso-2,6-diaminopimelate  (cytosol)
   Genes: A177_RS16935

28. UDP-N-acetylmuramoyl-L-alanyl-D-glutamyl-meso-2,6-diaminopimeloyl-D-alanyl-D-alanine synthetase, EC 6.3.2.15
   D-Alanyl-D-alanine + ATP + UDP-N-acetylmuramoyl-L-alanyl-D-gamma-glutamyl-meso-2,6-diaminopimelate => ADP + H+ + phosphate + UDP-N-acetylmuramoyl-L-alanyl-D-glutamyl-meso-2,6-diaminopimeloyl-D-alanyl-D-alanine  (cytosol)

29. phospho-N-acetylmuramoyl-pentapeptide-transferase (meso-2,6-diaminopimelate), EC 2.7.8.13
   Undecaprenyl phosphate + UDP-N-acetylmuramoyl-L-alanyl-D-glutamyl-meso-2,6-diaminopimeloyl-D-alanyl-D-alanine => Undecaprenyl-diphospho-N-acetylmuramoyl-L-alanyl-D-glutamyl-meso-2,6-diaminopimeloyl-D-alanyl-D-alanine + UMP  (cytosol)
   Genes: WP_000964131.1 or A177_RS16925

30. UDP-N-acetylglucosamine-N-acetylmuramyl-(pentapeptide)pyrophosphoryl-undecaprenol N-acetylglucosamine transferase, EC 2.4.1.227
   UDP-N-acetyl-alpha-D-glucosamine(2-) + Undecaprenyl-diphospho-N-acetylmuramoyl-L-alanyl-D-glutamyl-meso-2,6-diaminopimeloyl-D-alanyl-D-alanine => H+ + Undecaprenyl-diphospho-N-acetylmuramoyl-(N-acetylglucosamine)-L-ala-D-glu-meso-2,6-diaminopimeloyl-D-ala-D-ala + UDP  (cytosol)
   Genes: WP_000016567.1 or A177_RS16910

31. glutamine synthetase (uaagmda), EC 6.3.1.2
   ATP + Ammonium + Undecaprenyl-diphospho-N-acetylmuramoyl-(N-acetylglucosamine)-L-ala-D-glu-meso-2,6-diaminopimeloyl-D-ala-D-ala => ADP + H+ + phosphate + Undecaprenyl-diphospho-N-acetylmuramoyl-(N-acetylglucosamine)-L-alanyl-D-glutaminyl-meso-2,6-diaminopimeloyl-D-alanyl-D-alanine  (cytosol)
   Genes: A177_RS21340

32. Peptidoglycan subunit synthesis
   Peptidoglycan polymer (n-1 subunits) + H+ + Undecaprenyl-diphospho-N-acetylmuramoyl-(N-acetylglucosamine)-L-ala-D-glu-meso-2,6-diaminopimeloyl-D-ala-D-ala => Peptidoglycan polymer (n subunits) + CO2 + Undecaprenyl diphosphate  (cytosol)
   Genes: A177_RS23850 or A177_RS16605

33. undecaprenyl-diphosphatase, EC 3.6.1.27
   H2O + Undecaprenyl diphosphate => H+ + phosphate + Undecaprenyl phosphate  (cytosol)
   Genes: WP_000892317.1 or A177_RS01015 or WP_001296428.1

34. UDP-N-acetylglucosamine:undecaprenylphosphate N-acetylglucosamine -1-phosphate transferase, EC 2.7.8.33
   UDP-N-acetyl-alpha-D-glucosamine(2-) + Undecaprenyl phosphate => UMP + Undecaprenyl diphospho N-acetyl-glucosamine  (cytosol)
   Genes: A177_RS21855

35. phospho-N-acetylmuramoyl-pentapeptide-transferase (gamma-glutamate), EC 2.7.8.13
   UDP-N-acetylmuramoyl-L-alanyl-gamma-D-glutamyl-L-lysyl-D-alanyl-D-alanine + Undecaprenyl phosphate => Undecaprenyl-diphospho-N-acetylmuramoyl-L-alanyl-gamma-D-glutamyl-L-lysyl-D-alanyl-D-alanine + UMP  (cytosol)
   Genes: WP_000964131.1 or A177_RS16925

36. UDP-N-acetylglucosamine-N-acetylmuramyl-(pentapeptide)pyrophosphoryl-undecaprenol N-acetylglucosamine transferase, EC 2.4.1.227
   Undecaprenyl-diphospho-N-acetylmuramoyl-L-alanyl-gamma-D-glutamyl-L-lysyl-D-alanyl-D-alanine + UDP-N-acetyl-alpha-D-glucosamine(2-) => H+ + Undecaprenyl-diphospho-N-acetylmuramoyl-(N-acetylglucosamine)-L-alanyl-gamma-D-glutamyl-L-lysyl-D-alanyl-D-alanine + UDP  (cytosol)
   Genes: A177_RS16910 or WP_000016567.1

37. glutamine synthetase (uaaGgla), EC 6.3.1.2
   ATP + Ammonium + Undecaprenyl-diphospho-N-acetylmuramoyl-(N-acetylglucosamine)-L-alanyl-gamma-D-glutamyl-L-lysyl-D-alanyl-D-alanine => ADP + H+ + phosphate + Undecaprenyl-diphospho-N-acetylmuramoyl-(N-acetylglucosamine)-L-alanyl-D-isoglutaminyl-L-lysyl-D-alanyl-D-alanine  (cytosol)
   Genes: A177_RS21340

38. Undecaprenyl diphosphate synthase, EC 2.5.1.31
   Farnesyl diphosphate + 8 Isopentenyl diphosphate => 8 Diphosphate + Undecaprenyl diphosphate  (cytosol)
   Genes: A177_RS16470

39. URFGTT, EC 2.1.1.-
   2-Octaprenyl-6-methoxy-1,4-benzoquinone + S-Adenosyl-L-methionine => 2-Octaprenyl-3-methyl-6-methoxy-1,4-benzoquinone + S-Adenosyl-L-homocysteine + H+  (cytosol)
   Genes: 1181762.3.1087_13.peg or 1181762.3.4729_13.peg

Genes: A177_RS21855, A177_RS02315, WP_000192747.1, A177_RS16925, WP_000964131.1, A177_RS04380, WP_000769961.1, A177_RS04385, WP_000423736.1, A177_RS11685, A177_RS23960, 1181762.3.4613_5_4.peg, A177_RS21340, A177_RS20410, WP_001272796.1, A177_RS12220, A177_RS01005, A177_RS23850, A177_RS16605, 1181762.3.4029_3.peg, A177_RS21825, A177_RS21820, A177_RS06450, WP_001100981.1, A177_RS16935, A177_RS16910, WP_000016567.1, A177_RS16920, A177_RS16905, WP_000919226.1, WP_000030923.1, A177_RS20780, WP_001016670.1, WP_000892317.1, A177_RS01015, WP_001296428.1, A177_RS16470, 1181762.3.1087_13.peg, 1181762.3.4729_13.peg

Subsystem: Cell wall biosynthesis